SRR9275132.asm1 (Gibbons-Lab/2021_microbiome_course_data): Lysine biosynthesis
Organism: an organism or community that the file does not name
7 reactions and 7 genes.
The model file names no subsystems; reactions are grouped by the subsystem or pathway that their identifiers have in BiGG, VMH, KEGG or MetaCyc, so a group may be only a fragment of its pathway.

reaction | equation | compartment | EC | gene rule | PMID
Dihydrodipicolinate reductase (NADH) reversible | 2,3-Dihydrodipicolinate + H+ + Nicotinamide adenine dinucleotide - reduced -> Nicotinamide adenine dinucleotide + 2,3,4,5-Tetrahydrodipicolinate | cytosol | 1.3.1.26 | k141_540_4 | -
L-2,3,4,5-tetrahydrodipicolinate N2-acetyltransferase | Acetyl-CoA + H2O + 2,3,4,5-Tetrahydrodipicolinate <-> Coenzyme A + N-Acetyl-L-2-amino-6-oxopimelate | cytosol | 2.3.1.-, 2.3.1.89 | k141_284_135 | -
E N-acetyl-L,L-diaminopimelate aminotransferase | L-Glutamate + N-Acetyl-L-2-amino-6-oxopimelate <-> 2-Oxoglutarate + N6-Acetyl-LL-2,6-diaminoheptanedioate | cytosol | 2.6.1.- | k141_631_9 | -
AACT | Acetyl-CoA + 2-Oxoglutarate + H2O + 2 H+ <-> Coenzyme A + 2 Hydroxybutane 1 2 4 tricarboxylate C7H7O7 | cytosol | - | k141_775_6 | -
HCITI | 2 Hydroxybutane 1 2 4 tricarboxylate C7H7O7 <-> Homoisocitrate C7H7O7 | cytosol | - | - | -
HICITD | Homoisocitrate C7H7O7 + Nicotinamide adenine dinucleotide <-> 2 Oxoadipate + CO2 + 3 H+ + Nicotinamide adenine dinucleotide - reduced | cytosol | - | k141_775_6 | -
N-acetyl-L,L-diaminopimelate deacetylase | H2O + N6-Acetyl-LL-2,6-diaminoheptanedioate <-> LL-2,6-Diaminoheptanedioate + Acetate | cytosol | 3.5.1.47 | k141_229_2 or k141_24_5 or k141_25_1 | -

Genes: k141_775_6, k141_631_9, k141_229_2, k141_24_5, k141_25_1, k141_540_4, k141_284_135